Transport, Inner Membrane in an organism or community that the file does not name (part 2 of 2)
Subsystem of SRR9275015.asm1 (Gibbons-Lab/2021_microbiome_course_data), a genome-scale metabolic model of an organism or community that the file does not name. It holds 205 reactions and 94 genes.
The model file names no subsystems; reactions are grouped by the subsystem or pathway that their identifiers have in BiGG, VMH, KEGG or MetaCyc, so a group may be only a fragment of its pathway.

107. Nitrate transport via ABC system (periplasm), EC 3.6.3.26
   ATP [cytosol] + H2O [cytosol] + Nitrate [periplasm] => ADP [cytosol] + H+ [cytosol] + Nitrate [cytosol] + Phosphate [cytosol]
   Genes: k141_79_58 or (k141_27_9 and k141_79_58)

108. Ornithine transport via ABC system (periplasm), EC 3.6.3.21
   ATP [cytosol] + H2O [cytosol] + Ornithine [periplasm] => ADP [cytosol] + H+ [cytosol] + Ornithine [cytosol] + Phosphate [cytosol]
   Genes: k141_59_141 or (k141_41_56 and k141_59_141) or (k141_41_55 and k141_41_56 and k141_59_141) or (k141_41_56 and k141_62_106 and k141_62_50 and k141_62_53)

109. Phosphatidate transport via ABC system (n-C12:0, periplasm)
   ATP [cytosol] + H2O [cytosol] + 1,2-didodecanoyl-sn-glycerol 3-phosphate [cytosol] => ADP [cytosol] + H+ [cytosol] + 1,2-didodecanoyl-sn-glycerol 3-phosphate [periplasm] + Phosphate [cytosol]
   Genes: k141_51_42

110. Phosphatidate transport via ABC system (n-C14:0, periplasm)
   ATP [cytosol] + H2O [cytosol] + 1,2-ditetradecanoyl-sn-glycerol 3-phosphate [cytosol] => ADP [cytosol] + H+ [cytosol] + 1,2-ditetradecanoyl-sn-glycerol 3-phosphate [periplasm] + Phosphate [cytosol]
   Genes: k141_51_42

111. Phosphatidate transport via ABC system (n-C14:1, periplasm)
   ATP [cytosol] + H2O [cytosol] + 1,2-ditetradec-7-enoyl-sn-glycerol 3-phosphate [cytosol] => ADP [cytosol] + H+ [cytosol] + 1,2-ditetradec-7-enoyl-sn-glycerol 3-phosphate [periplasm] + Phosphate [cytosol]
   Genes: k141_51_42

112. Phosphatidate transport via ABC system (n-C16:0, periplasm)
   ATP [cytosol] + H2O [cytosol] + 1,2-dihexadecanoyl-sn-glycerol 3-phosphate [cytosol] => ADP [cytosol] + H+ [cytosol] + 1,2-dihexadecanoyl-sn-glycerol 3-phosphate [periplasm] + Phosphate [cytosol]
   Genes: k141_51_42

113. Phosphatidate transport via ABC system (n-C16:1, periplasm)
   ATP [cytosol] + H2O [cytosol] + 1,2-dihexadec-9-enoyl-sn-glycerol 3-phosphate [cytosol] => ADP [cytosol] + H+ [cytosol] + 1,2-dihexadec-9-enoyl-sn-glycerol 3-phosphate [periplasm] + Phosphate [cytosol]
   Genes: k141_51_42

114. Phosphatidate transport via ABC system (n-C18:0, periplasm)
   ATP [cytosol] + H2O [cytosol] + 1,2-dioctadecanoyl-sn-glycerol 3-phosphate [cytosol] => ADP [cytosol] + H+ [cytosol] + 1,2-dioctadecanoyl-sn-glycerol 3-phosphate [periplasm] + Phosphate [cytosol]
   Genes: k141_51_42

115. Phosphatidate transport via ABC system (n-C18:1, periplasm)
   ATP [cytosol] + H2O [cytosol] + 1,2-dioctadec-11-enoyl-sn-glycerol 3-phosphate [cytosol] => ADP [cytosol] + H+ [cytosol] + 1,2-dioctadec-11-enoyl-sn-glycerol 3-phosphate [periplasm] + Phosphate [cytosol]
   Genes: k141_51_42

116. Phosphatidylethanolamine transport via ABC system (n-C12:0, periplasm)
   ATP [cytosol] + H2O [cytosol] + Phosphatidylethanolamine (didodecanoyl, n-C12:0) [cytosol] => ADP [cytosol] + H+ [cytosol] + Phosphatidylethanolamine (didodecanoyl, n-C12:0) [periplasm] + Phosphate [cytosol]
   Genes: k141_51_42

117. Phosphatidylethanolamine transport via ABC system (n-C14:0, periplasm)
   ATP [cytosol] + H2O [cytosol] + Phosphatidylethanolamine (ditetradecanoyl, n-C14:0) [cytosol] => ADP [cytosol] + H+ [cytosol] + Phosphatidylethanolamine (ditetradecanoyl, n-C14:0) [periplasm] + Phosphate [cytosol]
   Genes: k141_51_42

118. Phosphatidylethanolamine transport via ABC system (n-C14:1, periplasm)
   ATP [cytosol] + H2O [cytosol] + Phosphatidylethanolamine (ditetradec-7-enoyl, n-C14:1) [cytosol] => ADP [cytosol] + H+ [cytosol] + Phosphatidylethanolamine (ditetradec-7-enoyl, n-C14:1) [periplasm] + Phosphate [cytosol]
   Genes: k141_51_42

119. Phosphatidylethanolamine transport via ABC system (n-C16:0, periplasm)
   ATP [cytosol] + H2O [cytosol] + Phosphatidylethanolamine (dihexadecanoyl, n-C16:0) [cytosol] => ADP [cytosol] + H+ [cytosol] + Phosphatidylethanolamine (dihexadecanoyl, n-C16:0) [periplasm] + Phosphate [cytosol]
   Genes: k141_51_42

120. Phosphatidylethanolamine transport via ABC system (n-C16:1, periplasm)
   ATP [cytosol] + H2O [cytosol] + Phosphatidylethanolamine (dihexadec-9enoyl, n-C16:1) [cytosol] => ADP [cytosol] + H+ [cytosol] + Phosphatidylethanolamine (dihexadec-9enoyl, n-C16:1) [periplasm] + Phosphate [cytosol]
   Genes: k141_51_42

121. Phosphatidylethanolamine transport via ABC system (n-C18:0, periplasm)
   ATP [cytosol] + H2O [cytosol] + Phosphatidylethanolamine (dioctadecanoyl, n-C18:0) [cytosol] => ADP [cytosol] + H+ [cytosol] + Phosphatidylethanolamine (dioctadecanoyl, n-C18:0) [periplasm] + Phosphate [cytosol]
   Genes: k141_51_42

122. Phosphatidylethanolamine transport via ABC system (n-C18:1, periplasm)
   ATP [cytosol] + H2O [cytosol] + Phosphatidylethanolamine (dioctadec-11-enoyl, n-C18:1) [cytosol] => ADP [cytosol] + H+ [cytosol] + Phosphatidylethanolamine (dioctadec-11-enoyl, n-C18:1) [periplasm] + Phosphate [cytosol]
   Genes: k141_51_42

123. Phosphatidylglycerol transport via ABC system (n-C12:0, periplasm)
   ATP [cytosol] + H2O [cytosol] + Phosphatidylglycerol (didodecanoyl, n-C12:0) [cytosol] => ADP [cytosol] + H+ [cytosol] + Phosphatidylglycerol (didodecanoyl, n-C12:0) [periplasm] + Phosphate [cytosol]
   Genes: k141_51_42

124. Phosphatidylglycerol transport via ABC system (n-C14:0, periplasm)
   ATP [cytosol] + H2O [cytosol] + Phosphatidylglycerol (ditetradecanoyl, n-C14:0) [cytosol] => ADP [cytosol] + H+ [cytosol] + Phosphatidylglycerol (ditetradecanoyl, n-C14:0) [periplasm] + Phosphate [cytosol]
   Genes: k141_51_42

125. Phosphatidylglycerol transport via ABC system (n-C14:1, periplasm)
   ATP [cytosol] + H2O [cytosol] + Phosphatidylglycerol (ditetradec-7-enoyl, n-C14:1) [cytosol] => ADP [cytosol] + H+ [cytosol] + Phosphatidylglycerol (ditetradec-7-enoyl, n-C14:1) [periplasm] + Phosphate [cytosol]
   Genes: k141_51_42

126. Phosphatidylglycerol transport via ABC system (n-C16:0, periplasm)
   ATP [cytosol] + H2O [cytosol] + Phosphatidylglycerol (dihexadecanoyl, n-C16:0) [cytosol] => ADP [cytosol] + H+ [cytosol] + Phosphatidylglycerol (dihexadecanoyl, n-C16:0) [periplasm] + Phosphate [cytosol]
   Genes: k141_51_42

127. Phosphatidylglycerol transport via ABC system (n-C16:1, periplasm)
   ATP [cytosol] + H2O [cytosol] + Phosphatidylglycerol (dihexadec-9-enoyl, n-C16:1) [cytosol] => ADP [cytosol] + H+ [cytosol] + Phosphatidylglycerol (dihexadec-9-enoyl, n-C16:1) [periplasm] + Phosphate [cytosol]
   Genes: k141_51_42

128. Phosphatidylglycerol transport via ABC system (n-C18:0, periplasm)
   ATP [cytosol] + H2O [cytosol] + Phosphatidylglycerol (dioctadecanoyl, n-C18:0) [cytosol] => ADP [cytosol] + H+ [cytosol] + Phosphatidylglycerol (dioctadecanoyl, n-C18:0) [periplasm] + Phosphate [cytosol]
   Genes: k141_51_42

129. Phosphatidylglycerol transport via ABC system (n-C18:1, periplasm)
   ATP [cytosol] + H2O [cytosol] + Phosphatidylglycerol (dioctadec-11-enoyl, n-C18:1) [cytosol] => ADP [cytosol] + H+ [cytosol] + Phosphatidylglycerol (dioctadec-11-enoyl, n-C18:1) [periplasm] + Phosphate [cytosol]
   Genes: k141_51_42

130. Phosphatidylglycerophosphate transport via ABC system (n-C12:0, periplasm)
   ATP [cytosol] + H2O [cytosol] + Phosphatidylglycerophosphate (didodecanoyl, n-C12:0) [cytosol] => ADP [cytosol] + H+ [cytosol] + Phosphatidylglycerophosphate (didodecanoyl, n-C12:0) [periplasm] + Phosphate [cytosol]
   Genes: k141_51_42

131. Phosphatidylglycerophosphate transport via ABC system (n-C14:0, periplasm)
   ATP [cytosol] + H2O [cytosol] + Phosphatidylglycerophosphate (ditetradecanoyl, n-C14:0) [cytosol] => ADP [cytosol] + H+ [cytosol] + Phosphatidylglycerophosphate (ditetradecanoyl, n-C14:0) [periplasm] + Phosphate [cytosol]
   Genes: k141_51_42

132. Phosphatidylglycerophosphate transport via ABC system (n-C14:1, periplasm)
   ATP [cytosol] + H2O [cytosol] + Phosphatidylglycerophosphate (ditetradec-7-enoyl, n-C14:1) [cytosol] => ADP [cytosol] + H+ [cytosol] + Phosphatidylglycerophosphate (ditetradec-7-enoyl, n-C14:1) [periplasm] + Phosphate [cytosol]
   Genes: k141_51_42

133. Phosphatidylglycerophosphate transport via ABC system (n-C16:0, periplasm)
   ATP [cytosol] + H2O [cytosol] + Phosphatidylglycerophosphate (dihexadecanoyl, n-C16:0) [cytosol] => ADP [cytosol] + H+ [cytosol] + Phosphatidylglycerophosphate (dihexadecanoyl, n-C16:0) [periplasm] + Phosphate [cytosol]
   Genes: k141_51_42

134. Phosphatidylglycerophosphate transport via ABC system (n-C16:1, periplasm)
   ATP [cytosol] + H2O [cytosol] + Phosphatidylglycerophosphate (dihexadec-9-enoyl, n-C16:1) [cytosol] => ADP [cytosol] + H+ [cytosol] + Phosphatidylglycerophosphate (dihexadec-9-enoyl, n-C16:1) [periplasm] + Phosphate [cytosol]
   Genes: k141_51_42

135. Phosphatidylglycerophosphate transport via ABC system (n-C18:0, periplasm)
   ATP [cytosol] + H2O [cytosol] + Phosphatidylglycerophosphate (dioctadecanoyl, n-C18:0) [cytosol] => ADP [cytosol] + H+ [cytosol] + Phosphatidylglycerophosphate (dioctadecanoyl, n-C18:0) [periplasm] + Phosphate [cytosol]
   Genes: k141_51_42

136. Phosphatidylglycerophosphate transport via ABC system (n-C18:1, periplasm)
   ATP [cytosol] + H2O [cytosol] + Phosphatidylglycerophosphate (dioctadec-11-enoyl, n-C18:1) [cytosol] => ADP [cytosol] + H+ [cytosol] + Phosphatidylglycerophosphate (dioctadec-11-enoyl, n-C18:1) [periplasm] + Phosphate [cytosol]
   Genes: k141_51_42

137. L-phenylalanine reversible transport via proton symport (periplasm)
   H+ [periplasm] + L-Phenylalanine [periplasm] => H+ [cytosol] + L-Phenylalanine [cytosol]
   Genes: k141_51_17

138. Na+/Propionate symporter (periplasm)
   Sodium [periplasm] + Propionate (n-C3:0) [periplasm] => Sodium [cytosol] + Propionate (n-C3:0) [cytosol]
   Genes: k141_66_74

139. L-proline transport via ABC system (periplasm)
   ATP [cytosol] + H2O [cytosol] + L-Proline [periplasm] => ADP [cytosol] + H+ [cytosol] + Phosphate [cytosol] + L-Proline [cytosol]
   Genes: k141_51_9 or k141_59_157 or (k141_62_107 and k141_62_109 and k141_62_52) or (k141_66_128 and k141_66_129 and k141_66_130 and k141_66_131 and k141_66_134)

140. L-proline reversible transport via proton symport (periplasm)
   H+ [periplasm] + L-Proline [periplasm] => H+ [cytosol] + L-Proline [cytosol]
   Genes: k141_51_17 or k141_62_116

141. Na+/Proline-L symporter (periplasm)
   Sodium [periplasm] + L-Proline [periplasm] => Sodium [cytosol] + L-Proline [cytosol]
   Genes: k141_66_74

142. Putrescine transport via ABC system (periplasm), EC 3.6.3.31
   ATP [cytosol] + H2O [cytosol] + Putrescine [periplasm] => ADP [cytosol] + H+ [cytosol] + Phosphate [cytosol] + Putrescine [cytosol]
   Genes: k141_39_39 or k141_41_49 or k141_52_72 or k141_59_20 or k141_66_1 or (k141_41_49 and k141_51_53) or (k141_52_120 and k141_59_20)

143. Putrescine transport in via proton symport
   H+ [periplasm] + Putrescine [periplasm] => H+ [cytosol] + Putrescine [cytosol]
   Genes: k141_67_5

144. Quinate transport (periplasm)
   Quinate [periplasm] <=> Quinate [cytosol]

145. Quinateproton symport transport
   H+ [periplasm] + Quinate [periplasm] => H+ [cytosol] + Quinate [cytosol]
   Genes: k141_66_138

146. R 3 Hydroxy acid transport diffusion C142   periplasm
   3 hydroxy 5Z 8Z tetradecedienic acid [periplasm] <=> 3 hydroxy 5Z 8Z tetradecedienic acid [cytosol]

147. D-ribose transport via ABC system (periplasm), EC 3.6.3.17
   ATP [cytosol] + H2O [cytosol] + D-Ribose [periplasm] => ADP [cytosol] + H+ [cytosol] + Phosphate [cytosol] + D-Ribose [cytosol]
   Genes: k141_54_45 or (k141_54_45 and k141_62_94) or (k141_27_58 and k141_62_95 and k141_79_140) or (k141_54_45 and k141_62_95 and k141_62_97) or (k141_62_94 and k141_62_95 and k141_62_97) or (k141_62_95 and k141_62_96 and k141_62_97) or (k141_62_94 and k141_62_95 and k141_62_96 and k141_62_97)

148. Salmochelin S4 transport via ABC system periplasm
   ATP [cytosol] + H2O [cytosol] + Salmochelin-S4 [cytosol] => ADP [cytosol] + H+ [cytosol] + Phosphate [cytosol] + Salmochelin-S4 [periplasm]
   Genes: k141_51_41

149. Shikimate transport in via proton symport (periplasm)
   H+ [periplasm] + Shikimate [periplasm] => H+ [cytosol] + Shikimate [cytosol]
   Genes: k141_66_138

150. Sulfite transport via ABC system (periplasm)
   ATP [cytosol] + H2O [cytosol] + Sulfite [periplasm] => ADP [cytosol] + H+ [cytosol] + Phosphate [cytosol] + Sulfite [cytosol]
   Genes: k141_59_157 or (k141_52_120 and k141_79_144)

151. Sucrose transport via PEP:Pyr  (periplasm)
   Phosphoenolpyruvate [cytosol] + Sucrose [periplasm] => Pyruvate [cytosol] + Sucrose 6-phosphate [cytosol]
   Genes: k141_16_16 or k141_3_11

152. Thymine transport out via proton antiport  periplasm
   H+ [periplasm] + Thymine [periplasm] => H+ [cytosol] + Thymine [cytosol]
   Genes: k141_27_20

153. Trinitrotoluene transport via diffusion  periplasm to cytosol  irreversible
   2 4 6 Trinitrotoluene [periplasm] => 2 4 6 Trinitrotoluene [cytosol]

154. Trehalose transport via PEP:Pyr PTS (periplasm), EC 2.7.1.69
   Phosphoenolpyruvate [cytosol] + Trehalose [periplasm] => Pyruvate [cytosol] + Alpha,alpha'-Trehalose 6-phosphate [cytosol]
   Genes: k141_3_11

155. L-tryptophan reversible transport via proton symport (periplasm)
   H+ [periplasm] + L-Tryptophan [periplasm] => H+ [cytosol] + L-Tryptophan [cytosol]
   Genes: k141_51_17

156. L-tyrosine reversible transport via proton symport (periplasm)
   H+ [periplasm] + L-Tyrosine [periplasm] => H+ [cytosol] + L-Tyrosine [cytosol]
   Genes: k141_51_17

157. UHBZ1t LPAREN pp RPAREN
   4-Hydroxybenzoate [periplasm] + H+ [periplasm] => 4-Hydroxybenzoate [cytosol] + H+ [cytosol]
   Genes: k141_52_63

158. Uric acid transporter
   H+ [periplasm] + Urate [periplasm] => H+ [cytosol] + Urate [cytosol]
   Genes: k141_74_42

159. Uracil transport in via proton symport (periplasm)
   H+ [periplasm] + Uracil [periplasm] => H+ [cytosol] + Uracil [cytosol]
   Genes: k141_74_21 or k141_74_42

160. Urea transport via facilitate diffusion (periplasm)
   Urea [periplasm] <=> Urea [cytosol]
   Genes: k141_3_12

161. Xanthine transport in via proton symport (periplasm)
   H+ [periplasm] + Xanthine [periplasm] => H+ [cytosol] + Xanthine [cytosol]
   Genes: k141_74_21 or k141_74_42

162. D-xylose transport via ABC system (periplasm)
   ATP [cytosol] + H2O [cytosol] + D-Xylose [periplasm] => ADP [cytosol] + H+ [cytosol] + Phosphate [cytosol] + D-Xylose [cytosol]
   Genes: (k141_54_45 and k141_54_46) or (k141_54_44 and k141_54_45 and k141_54_46)

163. D-xylose transport in via proton symport (periplasm)
   H+ [periplasm] + D-Xylose [periplasm] => H+ [cytosol] + D-Xylose [cytosol]
   Genes: k141_16_17

164. Autoinducer-2 ABC transporter
   ATP [cytosol] + H2O [cytosol] + (2R,4S)-2-methyl-2,3,3,4-tetrahydroxytetrahydrofuran [periplasm] => ADP [cytosol] + H+ [cytosol] + (2R,4S)-2-methyl-2,3,3,4-tetrahydroxytetrahydrofuran [cytosol] + Phosphate [cytosol]
   Genes: k141_62_94 and k141_66_131

165. Quorum signal AI-2 exporter
   (2R,4S)-2-methyl-2,3,3,4-tetrahydroxytetrahydrofuran [cytosol] => (2R,4S)-2-methyl-2,3,3,4-tetrahydroxytetrahydrofuran [periplasm]

166. Arsenate reversible transport via symport (periplasm)
   Arsenate [periplasm] + H+ [periplasm] => Arsenate [cytosol] + H+ [cytosol]
   Genes: k141_74_27

167. Arsenate transporter via sodium antiport (periplasm)
   Arsenate [cytosol] + Sodium [periplasm] => Arsenate [periplasm] + Sodium [cytosol]
   Genes: k141_39_28

168. Choline transport via ABC system (periplasm)
   ATP [cytosol] + Choline [periplasm] + H2O [cytosol] => ADP [cytosol] + Choline [cytosol] + H+ [cytosol] + Phosphate [cytosol]
   Genes: k141_79_144

169. Choline transport via proton antiport (periplasm)
   Choline [cytosol] + H+ [periplasm] => Choline [periplasm] + H+ [cytosol]

170. D-carnitine transport via ABC system (periplasm)
   ATP [cytosol] + D-Carnitine [periplasm] + H2O [cytosol] => ADP [cytosol] + D-Carnitine [cytosol] + H+ [cytosol] + Phosphate [cytosol]
   Genes: k141_51_9

171. L-carnitine/D-carnitine antiporter (periplasm)
   D-Carnitine [cytosol] + L-Carnitine [periplasm] => D-Carnitine [periplasm] + L-Carnitine [cytosol]

172. D-carnitine outward transport (H+ antiport)
   D-Carnitine [periplasm] + H+ [periplasm] => D-Carnitine [cytosol] + H+ [cytosol]
   Genes: k141_62_116

173. Chromate transport via ABC system (periplasm)
   ATP [cytosol] + Chromate [periplasm] + H2O [cytosol] => ADP [cytosol] + Chromate [cytosol] + H+ [cytosol] + Phosphate [cytosol]
   Genes: k141_59_157 or (k141_52_120 and k141_79_144)

174. Chromate transport out via proton antiport (cytoplasm to periplasm)
   Chromate [cytosol] + H+ [periplasm] => Chromate [periplasm] + H+ [cytosol]

175. L-cysteine export via ABC system (cytoplasm to periplasm), EC 3.6.3.21
   ATP [cytosol] + L-Cysteine [cytosol] + H2O [cytosol] => ADP [cytosol] + L-Cysteine [periplasm] + H+ [cytosol] + Phosphate [cytosol]
   Genes: k141_27_52 or (k141_27_52 and k141_51_42) or (k141_27_52 and k141_74_47)

176. L-cysteine uptake via ABC system (periplasm), EC 3.6.3.21
   ATP [cytosol] + L-Cysteine [periplasm] + H2O [cytosol] => ADP [cytosol] + L-Cysteine [cytosol] + H+ [cytosol] + Phosphate [cytosol]
   Genes: (k141_41_55 and k141_62_50 and k141_62_51) or (k141_62_50 and k141_62_51 and k141_62_53)

177. D-arabinose transport via ABC system (periplasm)
   D Arabinose [periplasm] + ATP [cytosol] + H2O [cytosol] => ADP [cytosol] + D Arabinose [cytosol] + H+ [cytosol] + Phosphate [cytosol]
   Genes: k141_54_42 or k141_54_45

178. D-arabinose transport via proton antiport (periplasm)
   D Arabinose [cytosol] + H+ [periplasm] => D Arabinose [periplasm] + H+ [cytosol]

179. D-arabinose transport via proton symport (periplasm)
   D Arabinose [periplasm] + H+ [periplasm] => D Arabinose [cytosol] + H+ [cytosol]
   Genes: k141_16_17

180. Glycine betaine transport via ABC system (periplasm)
   ATP [cytosol] + Glycine betaine [periplasm] + H2O [cytosol] => ADP [cytosol] + Glycine betaine [cytosol] + H+ [cytosol] + Phosphate [cytosol]
   Genes: k141_79_144

181. Glycine betaine transport via proton antiport (periplasm)
   Glycine betaine [cytosol] + H+ [periplasm] => Glycine betaine [periplasm] + H+ [cytosol]

182. Glycine betaine transport via proton symport (periplasm)
   Glycine betaine [periplasm] + H+ [periplasm] => Glycine betaine [cytosol] + H+ [cytosol]
   Genes: k141_62_116

183. Glycine transport in via proton symport (periplasm)
   Glycine [periplasm] + H+ [periplasm] => Glycine [cytosol] + H+ [cytosol]
   Genes: k141_51_21

184. Glycine transport via facillitated diffusion
   Glycine [cytosol] <=> Glycine [periplasm]
   Genes: k141_3_12

185. Glutathione export via ABC system (cytoplasm to periplasm)
   ATP [cytosol] + Reduced glutathione [cytosol] + H2O [cytosol] => ADP [cytosol] + Reduced glutathione [periplasm] + H+ [cytosol] + Phosphate [cytosol]
   Genes: k141_27_52 or k141_51_42 or (k141_27_52 and k141_51_42) or (k141_27_52 and k141_74_47)

186. Reduced glutathione via ABC system (periplasm)
   ATP [cytosol] + Reduced glutathione [periplasm] + H2O [cytosol] => ADP [cytosol] + Reduced glutathione [cytosol] + H+ [cytosol] + Phosphate [cytosol]
   Genes: (k141_52_101 and k141_52_54 and k141_52_55) or (k141_52_101 and k141_52_54 and k141_52_55 and k141_52_56)

187. L-isoleucine transport via ABC system (periplasm)
   ATP [cytosol] + H2O [cytosol] + L-Isoleucine [periplasm] => ADP [cytosol] + H+ [cytosol] + L-Isoleucine [cytosol] + Phosphate [cytosol]
   Genes: (k141_66_130 and k141_66_131) or (k141_62_107 and k141_62_109 and k141_62_52) or (k141_66_128 and k141_66_130 and k141_66_131)

188. L-isoleucine transport out via proton antiport (periplasm)
   H+ [periplasm] + L-Isoleucine [cytosol] => H+ [cytosol] + L-Isoleucine [periplasm]
   Genes: k141_45_38

189. L-isoleucine reversible transport via proton symport (periplasm)
   H+ [periplasm] + L-Isoleucine [periplasm] => H+ [cytosol] + L-Isoleucine [cytosol]
   Genes: k141_79_120

190. Lactose transport via proton aniport (periplasm)
   H+ [periplasm] + Lactose [cytosol] => H+ [cytosol] + Lactose [periplasm]

191. Lactose transport via proton symport (periplasm)
   H+ [periplasm] + Lactose [periplasm] => H+ [cytosol] + Lactose [cytosol]
   Genes: k141_62_23

192. L-leucine transport via ABC system (periplasm)
   ATP [cytosol] + H2O [cytosol] + L-Leucine [periplasm] => ADP [cytosol] + H+ [cytosol] + L-Leucine [cytosol] + Phosphate [cytosol]
   Genes: (k141_66_130 and k141_66_131) or (k141_62_107 and k141_62_109 and k141_62_52) or (k141_66_128 and k141_66_130 and k141_66_131) or (k141_66_128 and k141_66_129 and k141_66_130 and k141_66_131 and k141_66_134)

193. L-leucine transport out via proton antiport (periplasm)
   H+ [periplasm] + L-Leucine [cytosol] => H+ [cytosol] + L-Leucine [periplasm]
   Genes: k141_45_38

194. L-leucine reversible transport via proton symport (periplasm)
   H+ [periplasm] + L-Leucine [periplasm] => H+ [cytosol] + L-Leucine [cytosol]
   Genes: k141_79_120

195. L-methionine transport via ABC system (periplasm)
   ATP [cytosol] + H2O [cytosol] + L-Methionine [periplasm] => ADP [cytosol] + H+ [cytosol] + L-Methionine [cytosol] + Phosphate [cytosol]
   Genes: (k141_33_7 and k141_33_8) or (k141_33_8 and k141_33_9) or (k141_62_107 and k141_62_109 and k141_62_52)

196. L-methionine tranport out via proton antiport (periplasm)
   H+ [periplasm] + L-Methionine [cytosol] => H+ [cytosol] + L-Methionine [periplasm]
   Genes: k141_45_38

197. Manganese transport in via permease (no H+)
   Manganese [cytosol] => Manganese [periplasm]
   Genes: k141_3_33

198. Manganese (Mn+2) transport in via proton symport (periplasm)
   H+ [periplasm] + Manganese [periplasm] => H+ [cytosol] + Manganese [cytosol]
   Genes: k141_27_63 or k141_59_61

199. Spermidine transport via ABC system (periplasm), EC 3.6.3.31
   ATP [cytosol] + H2O [cytosol] + Spermidine [periplasm] => ADP [cytosol] + H+ [cytosol] + Phosphate [cytosol] + Spermidine [cytosol]
   Genes: k141_39_39 or k141_52_72 or k141_59_20 or k141_66_1 or (k141_41_49 and k141_51_53) or (k141_52_120 and k141_59_20)

200. Spermidine transport out via proton antiport (periplasm)
   H+ [periplasm] + Spermidine [cytosol] => H+ [cytosol] + Spermidine [periplasm]

201. L-threonine transport via ABC system (periplasm)
   ATP [cytosol] + H2O [cytosol] + L-Threonine [periplasm] => ADP [cytosol] + H+ [cytosol] + Phosphate [cytosol] + L-Threonine [cytosol]
   Genes: k141_66_130 and k141_66_131

202. L-threonine efflux transport via proton antiport (periplasm)
   H+ [periplasm] + L-Threonine [cytosol] => H+ [cytosol] + L-Threonine [periplasm]
   Genes: k141_45_34

203. L-valine transport via ABC system (periplasm)
   ATP [cytosol] + H2O [cytosol] + L-Valine [periplasm] => ADP [cytosol] + H+ [cytosol] + Phosphate [cytosol] + L-Valine [cytosol]
   Genes: (k141_66_130 and k141_66_131) or (k141_62_107 and k141_62_109 and k141_62_52) or (k141_66_128 and k141_66_130 and k141_66_131)

204. L-valine transport out via proton antiport (periplasm)
   H+ [periplasm] + L-Valine [cytosol] => H+ [cytosol] + L-Valine [periplasm]
   Genes: k141_45_38

205. L-valine reversible transport via proton symport (periplasm)
   H+ [periplasm] + L-Valine [periplasm] => H+ [cytosol] + L-Valine [cytosol]
   Genes: k141_79_120